Fatty acid biosynthesis in an organism or community that the file does not name
Subsystem of acAMD-5_SEED_model (celawson87/reverseEcology), a genome-scale metabolic model of an organism or community that the file does not name. It holds 24 reactions and 7 genes.
The model file names no subsystems; reactions are grouped by the subsystem or pathway that their identifiers have in BiGG, VMH, KEGG or MetaCyc, so a group may be only a fragment of its pathway.

1. Hexadecanoyl-[acyl-carrier protein]:malonyl-CoA (rxn05328_c0), EC 1.3.1.9
   H+ + NADH + (2E)-Hexadecenoyl-[acp] → hexadecanoyl-acp + NAD  (cytosol_0)
   Genes: kb|g.261693.CDS.1097

2. hexadecanoyl-ACP:[acyl-carrier-protein] transferase (rxn05458_c0), EC 2.3.1.2
   hexadecanoyl-acp + CoA ⇌ Palmitoyl-CoA + ACP  (cytosol_0)
   Genes: kb|g.261693.CDS.78

3. malonyl-ACP:[acyl-carrier-protein] transferase (rxn05465_c0), EC 2.3.1.39
   ACP + Malonyl-CoA ⇌ Malonyl-acyl-carrierprotein- + CoA  (cytosol_0)
   Genes: kb|g.261693.CDS.78

4. butyryl-[acyl-carrier protein]:malonyl-[acyl-carrier-protein] (rxn05346_c0), EC 2.3.1.86
   Butyryl-ACP + H+ + Malonyl-acyl-carrierprotein- → ACP + CO2 + 3-Oxohexanoyl-[acp]  (cytosol_0)
   Genes: kb|g.261693.CDS.77 and kb|g.261693.CDS.75

5. (3R)-3-Hydroxyhexanoyl-[acyl-carrier-protein]:NADP+ oxidoreductase (rxn05337_c0), EC 2.3.1.86
   NADP + D-3-Hydroxyhexanoyl-[acp] ⇌ H+ + 3-Oxohexanoyl-[acp] + NADPH  (cytosol_0)
   Genes: kb|g.261693.CDS.1096 or kb|g.261693.CDS.199 or kb|g.261693.CDS.161

6. acetyl-CoA:[acyl-carrier-protein] S-acetyltransferase (rxn05349_c0), EC 2.3.1.86
   ACP + Acetyl-CoA ⇌ CoA + Acetyl-ACP  (cytosol_0)
   Genes: kb|g.261693.CDS.77 and kb|g.261693.CDS.75

7. Acyl-[acyl-carrier-protein]:malonyl-[acyl-carrier-protein] (rxn05347_c0), EC 2.3.1.86
   H+ + Malonyl-acyl-carrierprotein- + Acetyl-ACP → ACP + CO2 + Acetoacetyl-ACP  (cytosol_0)
   Genes: kb|g.261693.CDS.77 and kb|g.261693.CDS.75

8. (3R)-3-Hydroxybutanoyl-[acyl-carrier protein]:NADP+ oxidoreductase (rxn05339_c0), EC 2.3.1.86
   NADP + (R)-3-Hydroxybutanoyl-[acyl-carrier protein] ⇌ H+ + Acetoacetyl-ACP + NADPH  (cytosol_0)
   Genes: kb|g.261693.CDS.1096 or kb|g.261693.CDS.199 or kb|g.261693.CDS.161

9. hexanoyl-[acyl-carrier protein]:malonyl-[acyl-carrier-protein] (rxn05350_c0), EC 2.3.1.86
   H+ + Hexanoyl-ACP + Malonyl-acyl-carrierprotein- → ACP + CO2 + 3-oxooctanoyl-acp  (cytosol_0)
   Genes: kb|g.261693.CDS.77 and kb|g.261693.CDS.75

10. (3R)-3-Hydroxyoctanoyl-[acyl-carrier-protein]:NADP+ oxidoreductase (rxn05341_c0), EC 2.3.1.86
   (R)-3-Hydroxyoctanoyl-[acyl-carrier protein] + NADP ⇌ H+ + 3-oxooctanoyl-acp + NADPH  (cytosol_0)
   Genes: kb|g.261693.CDS.1096 or kb|g.261693.CDS.199 or kb|g.261693.CDS.161

11. dodecanoyl-[acyl-carrier-protein]:malonyl-[acyl-carrier-protein] (rxn05345_c0), EC 2.3.1.86
   H+ + Malonyl-acyl-carrierprotein- + Dodecanoyl-ACP → ACP + CO2 + 3-oxotetradecanoyl-acp  (cytosol_0)
   Genes: kb|g.261693.CDS.77 and kb|g.261693.CDS.75

12. (3R)-3-Hydroxytetradecanoyl-[acyl-carrier-protein]:NADP+ (rxn05342_c0), EC 2.3.1.86
   HMA + NADP ⇌ H+ + 3-oxotetradecanoyl-acp + NADPH  (cytosol_0)
   Genes: kb|g.261693.CDS.1096 or kb|g.261693.CDS.199 or kb|g.261693.CDS.161

13. Decanoyl-[acyl-carrier protein]:malonyl-[acyl-carrier-protein] (rxn05348_c0), EC 2.3.1.86
   Decanoyl-ACP + H+ + Malonyl-acyl-carrierprotein- → 3-oxododecanoyl-acp + ACP + CO2  (cytosol_0)
   Genes: kb|g.261693.CDS.77 and kb|g.261693.CDS.75

14. (3R)-3-Hydroxydodecanoyl-[acyl-carrier-protein]:NADP+ oxidoreductase (rxn05340_c0), EC 2.3.1.86
   NADP + D-3-Hydroxydodecanoyl-[acp] ⇌ 3-oxododecanoyl-acp + H+ + NADPH  (cytosol_0)
   Genes: kb|g.261693.CDS.1096 or kb|g.261693.CDS.199 or kb|g.261693.CDS.161

15. Tetradecanoyl-[acyl-carrier protein]:malonyl-[acyl-carrier-protein] (rxn05344_c0), EC 2.3.1.86
   H+ + Malonyl-acyl-carrierprotein- + Myristoyl-ACP → ACP + 3-oxohexadecanoyl-acp + CO2  (cytosol_0)
   Genes: kb|g.261693.CDS.77 and kb|g.261693.CDS.75

16. (3R)-3-Hydroxypalmitoyl-[acyl-carrier-protein]:NADP+ oxidoreductase (rxn05336_c0), EC 2.3.1.86
   R-3-hydroxypalmitoyl-acyl-carrierprotein- + NADP ⇌ 3-oxohexadecanoyl-acp + H+ + NADPH  (cytosol_0)
   Genes: kb|g.261693.CDS.1096 or kb|g.261693.CDS.199 or kb|g.261693.CDS.161

17. Octanoyl-[acyl-carrier protein]:malonyl-[acyl-carrier-protein] (rxn05343_c0), EC 2.3.1.86
   H+ + Malonyl-acyl-carrierprotein- + Octanoyl-ACP → ACP + CO2 + 3-oxodecanoyl-acp  (cytosol_0)
   Genes: kb|g.261693.CDS.77 and kb|g.261693.CDS.75

18. (3R)-3-Hydroxydecanoyl-[acyl-carrier-protein]:NADP+ oxidoreductase (rxn05338_c0), EC 2.3.1.86
   (R)-3-Hydroxydecanoyl-[acyl-carrier protein] + NADP ⇌ H+ + 3-oxodecanoyl-acp + NADPH  (cytosol_0)
   Genes: kb|g.261693.CDS.1096 or kb|g.261693.CDS.199 or kb|g.261693.CDS.161

19. Dodecanoyl-[acyl-carrier protein]:malonyl-CoA (rxn05324_c0), EC 1.3.1.9
   H+ + (2E)-Dodecenoyl-[acp] + NADH → Dodecanoyl-ACP + NAD  (cytosol_0)
   Genes: kb|g.261693.CDS.1097

20. Butyryl-[acyl-carrier protein]:malonyl-CoA (rxn05322_c0), EC 1.3.1.9
   H+ + NADH + But-2-enoyl-[acyl-carrier protein] → Butyryl-ACP + NAD  (cytosol_0)
   Genes: kb|g.261693.CDS.1097

21. Octanoyl-[acyl-carrier protein]:malonyl-CoA (rxn05325_c0), EC 1.3.1.9
   (2E)-Octenoyl-[acp] + H+ + NADH → Octanoyl-ACP + NAD  (cytosol_0)
   Genes: kb|g.261693.CDS.1097

22. Tetradecanoyl-[acyl-carrier protein]:malonyl-CoA (rxn05323_c0), EC 1.3.1.9
   H+ + (2E)-Tetradecenoyl-[acp] + NADH → NAD + Myristoyl-ACP  (cytosol_0)
   Genes: kb|g.261693.CDS.1097

23. Hexanoyl-[acyl-carrier protein]:malonyl-CoA (rxn05326_c0), EC 1.3.1.9
   H+ + NADH + (2E)-Hexenoyl-[acp] → Hexanoyl-ACP + NAD  (cytosol_0)
   Genes: kb|g.261693.CDS.1097

24. Decanoyl-[acyl-carrier protein]:malonyl-CoA (rxn05327_c0), EC 1.3.1.9
   (2E)-Decenoyl-[acp] + H+ + NADH → Decanoyl-ACP + NAD  (cytosol_0)
   Genes: kb|g.261693.CDS.1097

Genes: kb|g.261693.CDS.1097, kb|g.261693.CDS.1096, kb|g.261693.CDS.199, kb|g.261693.CDS.161, kb|g.261693.CDS.77, kb|g.261693.CDS.75, kb|g.261693.CDS.78